Metabolic pathways - Labrenzia sp. CP4 (part 4 of 9)
KEGG pathway lap01100
Organism: Labrenzia sp. CP4 (Prokaryotes > Bacteria > Alphaproteobacteria > Labrenzia)
Projected from a reference pathway through KEGG orthologs, so not all of it need apply to this organism.
Only part of this genome's gene assignments is listed here.

Pentose phosphate pathway (Pentose phosphate cycle) (module M00004, partly present)
3. 6-Phospho-D-gluconate <=> D-Ribulose 5-phosphate. 6-Phospho-D-gluconate + NADP+ <=> D-Ribulose 5-phosphate + CO2 + NADPH + H+ (R01528, EC 1.1.1.44). Catalysed by 6-phosphogluconate dehydrogenase: ACP90_05225. Alternatively: 6-Phospho-D-gluconate + NAD+ <=> D-Ribulose 5-phosphate + CO2 + NADH + H+ (R10221, EC 1.1.1.343). Catalysed by 6-phosphogluconate dehydrogenase: ACP90_05225.
4. D-Ribulose 5-phosphate <=> D-Xylulose 5-phosphate. Reaction R01529 (ACP90_11275), as in step 4 of module M00007.
5. From the product of step 3: D-Ribulose 5-phosphate <=> D-Ribose 5-phosphate. Reaction R01056 (ACP90_17580), as in step 5 of module M00007.
6. D-Ribose 5-phosphate + D-Xylulose 5-phosphate <=> Sedoheptulose 7-phosphate + D-Glyceraldehyde 3-phosphate. Reaction R01641 (ACP90_04790), as in step 3 of module M00007.
7. Sedoheptulose 7-phosphate + D-Glyceraldehyde 3-phosphate <=> D-Erythrose 4-phosphate + D-Fructose 6-phosphate. Reaction R08575 (ACP90_03675, ACP90_25560), as in step 2 of module M00007.
8. D-Erythrose 4-phosphate + D-Xylulose 5-phosphate <=> D-Fructose 6-phosphate + D-Glyceraldehyde 3-phosphate. Reaction R01067 (ACP90_04790), as in step 1 of module M00007.
9. D-Fructose 6-phosphate <=> alpha-D-Glucose 6-phosphate. alpha-D-Glucose 6-phosphate <=> D-Fructose 6-phosphate (R13199, EC 5.3.1.9). Catalysed by glucose-6-phosphate isomerase: ACP90_09890.
10. alpha-D-Glucose 6-phosphate <=> beta-D-Glucose 6-phosphate (R02739, EC 5.3.1.9). Catalysed by glucose-6-phosphate isomerase: ACP90_09890.

KDO2-lipid A biosynthesis, Raetz pathway, LpxL-LpxM type (module M00060, partly present)
1. UDP-N-acetyl-alpha-D-glucosamine <=> UDP-3-O-(3-hydroxytetradecanoyl)-N-acetylglucosamine. (3R)-3-Hydroxytetradecanoyl-[acyl-carrier protein] + UDP-N-acetyl-alpha-D-glucosamine <=> Acyl-carrier protein + UDP-3-O-(3-hydroxytetradecanoyl)-N-acetylglucosamine (R04567, EC 2.3.1.129). Catalysed by UDP-N-acetylglucosamine acyltransferase: ACP90_13885.
2. UDP-3-O-(3-hydroxytetradecanoyl)-N-acetylglucosamine <=> UDP-3-O-(3-hydroxytetradecanoyl)-D-glucosamine. UDP-3-O-(3-hydroxytetradecanoyl)-N-acetylglucosamine + H2O <=> UDP-3-O-(3-hydroxytetradecanoyl)-D-glucosamine + Acetate (R04587, EC 3.5.1.108). Catalysed by UDP-3-O-[3-hydroxymyristoyl] N-acetylglucosamine deacetylase: ACP90_09325.
3. UDP-3-O-(3-hydroxytetradecanoyl)-D-glucosamine <=> UDP-2,3-bis(3-hydroxytetradecanoyl)glucosamine. UDP-3-O-(3-hydroxytetradecanoyl)-D-glucosamine + (3R)-3-Hydroxytetradecanoyl-[acyl-carrier protein] <=> UDP-2,3-bis(3-hydroxytetradecanoyl)glucosamine + Acyl-carrier protein (R04550, EC 2.3.1.191). Catalysed by UDP-3-O-[3-hydroxymyristoyl] glucosamine N-acyltransferase: ACP90_13875.
4. UDP-2,3-bis(3-hydroxytetradecanoyl)glucosamine <=> Lipid X. UDP-2,3-bis(3-hydroxytetradecanoyl)glucosamine + H2O <=> UMP + Lipid X (R04549, EC 3.6.1.54). Catalysed by UDP-2,3-diacylglucosamine hydrolase: ACP90_13890.
5. UDP-2,3-bis(3-hydroxytetradecanoyl)glucosamine + Lipid X <=> Lipid A disaccharide. UDP-2,3-bis(3-hydroxytetradecanoyl)glucosamine + Lipid X <=> UDP + Lipid A disaccharide (R04606, EC 2.4.1.182). Catalysed by lipid-A-disaccharide synthase: ACP90_13895.
6. Lipid A disaccharide <=> 2,3,2'3'-Tetrakis(3-hydroxytetradecanoyl)-D-glucosaminyl-1,6-beta-D-glucosamine 1,4'-bisphosphate. ATP + Lipid A disaccharide <=> ADP + 2,3,2'3'-Tetrakis(3-hydroxytetradecanoyl)-D-glucosaminyl-1,6-beta-D-glucosamine 1,4'-bisphosphate (R04657, EC 2.7.1.130). Catalysed by tetraacyldisaccharide 4'-kinase: ACP90_23020.
7. 2,3,2'3'-Tetrakis(3-hydroxytetradecanoyl)-D-glucosaminyl-1,6-beta-D-glucosamine 1,4'-bisphosphate <=> 3-Deoxy-D-manno-octulosonyl-lipid IV(A). 2,3,2'3'-Tetrakis(3-hydroxytetradecanoyl)-D-glucosaminyl-1,6-beta-D-glucosamine 1,4'-bisphosphate + CMP-3-deoxy-D-manno-octulosonate <=> 3-Deoxy-D-manno-octulosonyl-lipid IV(A) + CMP (R04658, EC 2.4.99.12). Catalysed by 3-deoxy-D-manno-octulosonic-acid transferase: ACP90_23025.
8. 3-Deoxy-D-manno-octulosonyl-lipid IV(A) <=> KDO2-lipid IVA. 3-Deoxy-D-manno-octulosonyl-lipid IV(A) + CMP-3-deoxy-D-manno-octulosonate <=> KDO2-lipid IVA + CMP (R05074, EC 2.4.99.13). Catalysed by 3-deoxy-D-manno-octulosonic-acid transferase: ACP90_23025.
9. KDO2-lipid IVA <=> Lauroyl-KDO2-lipid IV(A). Dodecanoyl-[acyl-carrier protein] + KDO2-lipid IVA <=> Lauroyl-KDO2-lipid IV(A) + Acyl-carrier protein (R05146, EC 2.3.1.241). Catalysed by Kdo2-lipid IVA lauroyltransferase/acyltransferase: ACP90_14740, ACP90_15945.
10. Lauroyl-KDO2-lipid IV(A) <=> KDO2-lipid A. Reaction R05075.

Cobalamin biosynthesis, cobyrinate a,c-diamide => cobalamin (module M00122, partly present)
1. Cob(II)yrinate a,c diamide <=> Adenosyl cobyrinate a,c diamide. 2 ATP + 2 Cob(II)yrinate a,c diamide + [Reduced NADPH---hemoprotein reductase] <=> 2 Triphosphate + 2 Adenosyl cobyrinate a,c diamide + [Oxidized NADPH---hemoprotein reductase] (R12184, EC 2.5.1.17). Catalysed by cob(I)alamin adenosyltransferase: ACP90_01090; cob(I)alamin adenosyltransferase: ACP90_15360.
2. Adenosyl cobyrinate a,c diamide <=> Adenosyl cobyrinate hexaamide. Adenosyl cobyrinate a,c diamide + 4 L-Glutamine + 4 ATP + 4 H2O <=> Adenosyl cobyrinate hexaamide + 4 L-Glutamate + 4 Orthophosphate + 4 ADP (R05225, EC 6.3.5.10). Catalysed by adenosylcobyric acid synthase: ACP90_15350.
3. Adenosyl cobyrinate hexaamide <=> Adenosyl cobinamide. ATP + Adenosyl cobyrinate hexaamide + (R)-1-Aminopropan-2-ol <=> ADP + Orthophosphate + Adenosyl cobinamide (R07302, EC 6.3.1.10). Catalysed by adenosylcobinamide-phosphate synthase: ACP90_15345.
4. Adenosyl cobinamide <=> Adenosyl cobinamide phosphate. Adenosyl cobinamide + ATP <=> Adenosyl cobinamide phosphate + ADP (R05221, EC 2.7.1.156). Catalysed by adenosylcobinamide kinase / adenosylcobinamide-phosphate guanylyltransferase: ACP90_15375. Alternatively: Adenosyl cobinamide + GTP <=> Adenosyl cobinamide phosphate + GDP (R06558, EC 2.7.1.156). Catalysed by adenosylcobinamide kinase / adenosylcobinamide-phosphate guanylyltransferase: ACP90_15375.
  Alternative to steps 3-4: Adenosyl cobyrinate hexaamide <=> Adenosyl cobinamide phosphate. Adenosyl cobyrinate hexaamide + D-1-Aminopropan-2-ol O-phosphate + ATP <=> Adenosyl cobinamide phosphate + ADP + Orthophosphate (R06529, EC 6.3.1.10). Catalysed by adenosylcobinamide-phosphate synthase: ACP90_15345.
5. Adenosyl cobinamide phosphate <=> Adenosine-GDP-cobinamide. Adenosyl cobinamide phosphate + GTP <=> Adenosine-GDP-cobinamide + Diphosphate (R05222, EC 2.7.7.62). Catalysed by adenosylcobinamide kinase / adenosylcobinamide-phosphate guanylyltransferase: ACP90_15375.
6. New starting compound: Dimethylbenzimidazole <=> N1-(5-Phospho-alpha-D-ribosyl)-5,6-dimethylbenzimidazole. Nicotinate D-ribonucleotide + Dimethylbenzimidazole <=> Nicotinate + N1-(5-Phospho-alpha-D-ribosyl)-5,6-dimethylbenzimidazole + H+ (R04148, EC 2.4.2.21). Catalysed by nicotinate-nucleotide--dimethylbenzimidazole phosphoribosyltransferase: ACP90_16440.
7. N1-(5-Phospho-alpha-D-ribosyl)-5,6-dimethylbenzimidazole <=> alpha-Ribazole. Reaction R04594.
8. Adenosine-GDP-cobinamide + alpha-Ribazole <=> Cobamide coenzyme. Cobamide coenzyme + GMP <=> Adenosine-GDP-cobinamide + alpha-Ribazole (R05223, EC 2.7.8.26). Catalysed by adenosylcobinamide-GDP ribazoletransferase: ACP90_16445.

Pimeloyl-ACP biosynthesis, BioC-BioH pathway, malonyl-ACP => pimeloyl-ACP (module M00572, partly present)
1. Malonyl-[acyl-carrier protein] <=> Malonyl-[acp] methyl ester. Reaction R09543.
2. Malonyl-[acp] methyl ester <=> 3-Ketoglutaryl-[acp] methyl ester. Malonyl-[acp] methyl ester + Malonyl-[acyl-carrier protein] <=> 3-Ketoglutaryl-[acp] methyl ester + CO2 + Acyl-carrier protein (R10115, EC 2.3.1.179, 2.3.1.41). Catalysed by 3-oxoacyl-[acyl-carrier-protein] synthase I: ACP90_00770; 3-oxoacyl-[acyl-carrier-protein] synthase II: ACP90_17240, ACP90_19960.
3. 3-Ketoglutaryl-[acp] methyl ester <=> 3-Hydroxyglutaryl-[acp] methyl ester. 3-Ketoglutaryl-[acp] methyl ester + NADPH + H+ <=> 3-Hydroxyglutaryl-[acp] methyl ester + NADP+ (R10116, EC 1.1.1.100). Catalysed by 3-oxoacyl-[acyl-carrier protein] reductase: ACP90_01860, ACP90_10050, ACP90_17250, fabG, ACP90_19090.
4. 3-Hydroxyglutaryl-[acp] methyl ester <=> Enoylglutaryl-[acp] methyl ester. 3-Hydroxyglutaryl-[acp] methyl ester <=> Enoylglutaryl-[acp] methyl ester + H2O (R10117, EC 4.2.1.59). Catalysed by 3-hydroxyacyl-[acyl-carrier-protein] dehydratase: ACP90_13880.
5. Enoylglutaryl-[acp] methyl ester <=> Glutaryl-[acp] methyl ester. Enoylglutaryl-[acp] methyl ester + NADPH + H+ <=> Glutaryl-[acp] methyl ester + NADP+ (R10118, EC 1.3.1.10). Catalysed by enoyl-[acyl-carrier protein] reductase I: ACP90_00775, ACP90_20020, ACP90_22240.
6. Glutaryl-[acp] methyl ester <=> 3-Ketopimeloyl-[acp] methyl ester. Glutaryl-[acp] methyl ester + Malonyl-[acyl-carrier protein] <=> 3-Ketopimeloyl-[acp] methyl ester + CO2 + Acyl-carrier protein (R10119, EC 2.3.1.179, 2.3.1.41). Catalysed by 3-oxoacyl-[acyl-carrier-protein] synthase I: ACP90_00770; 3-oxoacyl-[acyl-carrier-protein] synthase II: ACP90_17240, ACP90_19960.
7. 3-Ketopimeloyl-[acp] methyl ester <=> 3-Hydroxypimeloyl-[acp] methyl ester. 3-Ketopimeloyl-[acp] methyl ester + NADPH + H+ <=> 3-Hydroxypimeloyl-[acp] methyl ester + NADP+ (R10120, EC 1.1.1.100). Catalysed by 3-oxoacyl-[acyl-carrier protein] reductase: ACP90_01860, ACP90_10050, ACP90_17250, fabG, ACP90_19090.
8. 3-Hydroxypimeloyl-[acp] methyl ester <=> Enoylpimeloyl-[acp] methyl ester. 3-Hydroxypimeloyl-[acp] methyl ester <=> Enoylpimeloyl-[acp] methyl ester + H2O (R10121, EC 4.2.1.59). Catalysed by 3-hydroxyacyl-[acyl-carrier-protein] dehydratase: ACP90_13880.
9. Enoylpimeloyl-[acp] methyl ester <=> Pimeloyl-[acyl-carrier protein] methyl ester. Enoylpimeloyl-[acp] methyl ester + NADPH + H+ <=> Pimeloyl-[acyl-carrier protein] methyl ester + NADP+ (R10122, EC 1.3.1.10). Catalysed by enoyl-[acyl-carrier protein] reductase I: ACP90_00775, ACP90_20020, ACP90_22240.
10. Pimeloyl-[acyl-carrier protein] methyl ester <=> Pimeloyl-[acyl-carrier protein]. Pimeloyl-[acyl-carrier protein] methyl ester + H2O <=> Pimeloyl-[acyl-carrier protein] + Methanol (R09725, EC 3.1.1.85). Catalysed by pimeloyl-[acyl-carrier protein] methyl ester esterase: ACP90_05535.

Cobalamin biosynthesis, aerobic, uroporphyrinogen III => precorrin 2 => cobyrinate a,c-diamide (module M00925, partly present)
1. Uroporphyrinogen III <=> Precorrin 2. Reaction R03194 (ACP90_12445, ACP90_23855, ACP90_20845), as in step 1 of module M00924.
2. Precorrin 2 <=> Precorrin 3A. S-Adenosyl-L-methionine + Precorrin 2 <=> S-Adenosyl-L-homocysteine + Precorrin 3A + H+ (R03948, EC 2.1.1.130). Catalysed by precorrin-2/cobalt-factor-2 C20-methyltransferase: ACP90_20820.
3. Precorrin 3A <=> Precorrin 3B. Reaction R05217.
4. Precorrin 3B <=> Precorrin 4. S-Adenosyl-L-methionine + Precorrin 3B <=> S-Adenosyl-L-homocysteine + Precorrin 4 (R05180, EC 2.1.1.131). Catalysed by cobalt-precorrin 5A hydrolase / cobalt-factor III methyltransferase / precorrin-3B C17-methyltransferase: ACP90_20825.
5. Precorrin 4 <=> Precorrin 5. S-Adenosyl-L-methionine + Precorrin 4 <=> S-Adenosyl-L-homocysteine + Precorrin 5 (R05181, EC 2.1.1.133). Catalysed by precorrin-4/cobalt-precorrin-4 C11-methyltransferase: ACP90_20830.
6. Precorrin 5 <=> Precorrin 6X. Reaction R05219.
7. Precorrin 6X <=> Precorrin 6Y. Precorrin 6Y + NADP+ <=> Precorrin 6X + NADPH + H+ (R05150, EC 1.3.1.54). Catalysed by precorrin-6A/cobalt-precorrin-6A reductase: ACP90_20855.
8. Precorrin 6Y <=> Precorrin 8X. 2 S-Adenosyl-L-methionine + Precorrin 6Y <=> 2 S-Adenosyl-L-homocysteine + Precorrin 8X + CO2 (R05149, EC 2.1.1.132). Catalysed by precorrin-6B C5,15-methyltransferase / cobalt-precorrin-6B C5,C15-methyltransferase: ACP90_20815.
9. Precorrin 8X <=> Hydrogenobyrinate (R05177, EC 5.4.99.61). Catalysed by precorrin-8X/cobalt-precorrin-8 methylmutase: ACP90_20805.
10. Hydrogenobyrinate <=> Hydrogenobyrinate a,c diamide. Hydrogenobyrinate + 2 L-Glutamine + 2 ATP + 2 H2O <=> Hydrogenobyrinate a,c diamide + 2 Orthophosphate + 2 L-Glutamate + 2 ADP (R05224, EC 6.3.5.9). Catalysed by cobyrinic acid a,c-diamide synthase: ACP90_20840.
11. Hydrogenobyrinate a,c diamide <=> Cob(II)yrinate a,c diamide. Hydrogenobyrinate a,c diamide + Cobalt ion + ATP + H2O <=> Cob(II)yrinate a,c diamide + Orthophosphate + ADP + H+ (R05227, EC 6.6.1.2). Catalysed by cobaltochelatase CobN: ACP90_15365; cobaltochelatase CobS: ACP90_02565; cobaltochelatase CobT: ACP90_02570.

Riboflavin biosynthesis, plants and bacteria, GTP => riboflavin/FMN/FAD (module M00125, partly present)
1. GTP <=> 2,5-Diamino-6-(5-phospho-D-ribosylamino)pyrimidin-4(3H)-one. GTP + 4 H2O <=> Formate + 2,5-Diamino-6-(5-phospho-D-ribosylamino)pyrimidin-4(3H)-one + 2 Orthophosphate (R00425, EC 3.5.4.25). Catalysed by 3,4-dihydroxy 2-butanone 4-phosphate synthase / GTP cyclohydrolase II: ACP90_22200.
2. 2,5-Diamino-6-(5-phospho-D-ribosylamino)pyrimidin-4(3H)-one <=> 5-Amino-6-(5'-phosphoribosylamino)uracil. 2,5-Diamino-6-(5-phospho-D-ribosylamino)pyrimidin-4(3H)-one + H2O <=> 5-Amino-6-(5'-phosphoribosylamino)uracil + Ammonia (R03459, EC 3.5.4.26). Catalysed by diaminohydroxyphosphoribosylaminopyrimidine deaminase / 5-amino-6-(5-phosphoribosylamino)uracil reductase: ACP90_18010.
3. 5-Amino-6-(5'-phosphoribosylamino)uracil <=> 5-Amino-6-(5'-phospho-D-ribitylamino)uracil. 5-Amino-6-(5'-phospho-D-ribitylamino)uracil + NADP+ <=> 5-Amino-6-(5'-phosphoribosylamino)uracil + NADPH + H+ (R03458, EC 1.1.1.193). Catalysed by diaminohydroxyphosphoribosylaminopyrimidine deaminase / 5-amino-6-(5-phosphoribosylamino)uracil reductase: ACP90_18010.
4. 5-Amino-6-(5'-phospho-D-ribitylamino)uracil <=> 5-Amino-6-(1-D-ribitylamino)uracil. Reaction R07280.
5. New starting compound: D-Ribulose 5-phosphate <=> L-3,4-Dihydroxybutan-2-one 4-phosphate. D-Ribulose 5-phosphate <=> L-3,4-Dihydroxybutan-2-one 4-phosphate + Formate (R07281, EC 4.1.99.12). Catalysed by 3,4-dihydroxy 2-butanone 4-phosphate synthase / GTP cyclohydrolase II: ACP90_22200.
6. 5-Amino-6-(1-D-ribitylamino)uracil + L-3,4-Dihydroxybutan-2-one 4-phosphate <=> 6,7-Dimethyl-8-(D-ribityl)lumazine. 5-Amino-6-(1-D-ribitylamino)uracil + L-3,4-Dihydroxybutan-2-one 4-phosphate <=> 6,7-Dimethyl-8-(D-ribityl)lumazine + 2 H2O + Orthophosphate (R04457, EC 2.5.1.78). Catalysed by 6,7-dimethyl-8-ribityllumazine synthase: ACP90_18000.
7. 6,7-Dimethyl-8-(D-ribityl)lumazine <=> Riboflavin. 2 6,7-Dimethyl-8-(D-ribityl)lumazine <=> Riboflavin + 5-Amino-6-(1-D-ribitylamino)uracil (R00066, EC 2.5.1.9). Catalysed by riboflavin synthase: ACP90_18005.
8. Riboflavin <=> FMN. ATP + Riboflavin <=> ADP + FMN (R00549, EC 2.7.1.26). Catalysed by riboflavin kinase / FMN adenylyltransferase: ACP90_23155.
9. FMN <=> FAD. ATP + FMN <=> Diphosphate + FAD (R00161, EC 2.7.7.2). Catalysed by riboflavin kinase / FMN adenylyltransferase: ACP90_23155.

Deoxyribonucleotide biosynthesis, ADP/GDP/CDP/UDP => dATP/dGTP/dCTP/dUTP (module M00053, partly present)
1. ADP <=> dADP. dADP + Thioredoxin disulfide + H2O <=> Thioredoxin + ADP (R02017, EC 1.17.4.1). Catalysed by ribonucleoside-diphosphate reductase alpha chain: ACP90_13465.
2. dADP <=> dATP. ATP + dADP <=> ADP + dATP (R01137, EC 2.7.4.6). Catalysed by nucleoside-diphosphate kinase: ndk.
3. New starting compound: GDP <=> dGDP. dGDP + Thioredoxin disulfide + H2O <=> GDP + Thioredoxin (R02019, EC 1.17.4.1). Catalysed by ribonucleoside-diphosphate reductase alpha chain: ACP90_13465.
4. dGDP <=> dGTP. ATP + dGDP <=> ADP + dGTP (R01857, EC 2.7.4.6). Catalysed by nucleoside-diphosphate kinase: ndk.
5. New starting compound: CDP <=> dCDP. dCDP + Thioredoxin disulfide + H2O <=> Thioredoxin + CDP (R02024, EC 1.17.4.1). Catalysed by ribonucleoside-diphosphate reductase alpha chain: ACP90_13465.
6. dCDP <=> dCTP. ATP + dCDP <=> ADP + dCTP (R02326, EC 2.7.4.6). Catalysed by nucleoside-diphosphate kinase: ndk.
7. New starting compound: UDP <=> dUDP. dUDP + Thioredoxin disulfide + H2O <=> Thioredoxin + UDP (R02018, EC 1.17.4.1). Catalysed by ribonucleoside-diphosphate reductase alpha chain: ACP90_13465.
8. dUDP <=> dUTP. ATP + dUDP <=> ADP + dUTP (R02331, EC 2.7.4.6). Catalysed by nucleoside-diphosphate kinase: ndk.

C5 isoprenoid biosynthesis, non-mevalonate pathway (module M00096, partly present)
1. D-Glyceraldehyde 3-phosphate + Pyruvate <=> 1-Deoxy-D-xylulose 5-phosphate. Pyruvate + D-Glyceraldehyde 3-phosphate <=> 1-Deoxy-D-xylulose 5-phosphate + CO2 (R05636, EC 2.2.1.7). Catalysed by 1-deoxy-D-xylulose-5-phosphate synthase: ACP90_22160.
2. 1-Deoxy-D-xylulose 5-phosphate <=> 2-C-Methyl-D-erythritol 4-phosphate. 2-C-Methyl-D-erythritol 4-phosphate + NADP+ <=> 1-Deoxy-D-xylulose 5-phosphate + NADPH + H+ (R05688, EC 1.1.1.267). Catalysed by 1-deoxy-D-xylulose-5-phosphate reductoisomerase: ACP90_13860.
3. 2-C-Methyl-D-erythritol 4-phosphate <=> 4-(Cytidine 5'-diphospho)-2-C-methyl-D-erythritol. 2-C-Methyl-D-erythritol 4-phosphate + CTP <=> 4-(Cytidine 5'-diphospho)-2-C-methyl-D-erythritol + Diphosphate (R05633, EC 2.7.7.60). Catalysed by 2-C-methyl-D-erythritol 4-phosphate cytidylyltransferase / 2-C-methyl-D-erythritol 2,4-cyclodiphosphate synthase: ispDF (ACP90_14420).
4. 4-(Cytidine 5'-diphospho)-2-C-methyl-D-erythritol <=> 2-Phospho-4-(cytidine 5'-diphospho)-2-C-methyl-D-erythritol. 4-(Cytidine 5'-diphospho)-2-C-methyl-D-erythritol + ATP <=> 2-Phospho-4-(cytidine 5'-diphospho)-2-C-methyl-D-erythritol + ADP (R05634, EC 2.7.1.148). Catalysed by 4-diphosphocytidyl-2-C-methyl-D-erythritol kinase: ACP90_12010.
5. 2-Phospho-4-(cytidine 5'-diphospho)-2-C-methyl-D-erythritol <=> 2-C-Methyl-D-erythritol 2,4-cyclodiphosphate. 2-Phospho-4-(cytidine 5'-diphospho)-2-C-methyl-D-erythritol <=> 2-C-Methyl-D-erythritol 2,4-cyclodiphosphate + CMP (R05637, EC 4.6.1.12). Catalysed by 2-C-methyl-D-erythritol 4-phosphate cytidylyltransferase / 2-C-methyl-D-erythritol 2,4-cyclodiphosphate synthase: ispDF.
6. 2-C-Methyl-D-erythritol 2,4-cyclodiphosphate <=> 1-Hydroxy-2-methyl-2-butenyl 4-diphosphate. 2-C-Methyl-D-erythritol 2,4-cyclodiphosphate + 2 Reduced ferredoxin <=> 1-Hydroxy-2-methyl-2-butenyl 4-diphosphate + H2O + 2 Oxidized ferredoxin (R08689, EC 1.17.7.1). Catalysed by (E)-4-hydroxy-3-methylbut-2-enyl-diphosphate synthase: ispG (ACP90_02360). Alternatively: 1-Hydroxy-2-methyl-2-butenyl 4-diphosphate + H2O + Oxidized flavodoxin <=> 2-C-Methyl-D-erythritol 2,4-cyclodiphosphate + Reduced flavodoxin (R10859, EC 1.17.7.3). Catalysed by (E)-4-hydroxy-3-methylbut-2-enyl-diphosphate synthase: ispG.
7. 1-Hydroxy-2-methyl-2-butenyl 4-diphosphate <=> Isopentenyl diphosphate. 1-Hydroxy-2-methyl-2-butenyl 4-diphosphate + 2 Reduced ferredoxin + 2 H+ <=> Isopentenyl diphosphate + 2 Oxidized ferredoxin + H2O (R05884, EC 1.17.7.4). Catalysed by 4-hydroxy-3-methylbut-2-en-1-yl diphosphate reductase: ispH (ACP90_22895).
8. Isopentenyl diphosphate <=> Dimethylallyl diphosphate. Reaction R01123.

Phenylacetate degradation, phenylaxetate => acetyl-CoA/succinyl-CoA (module M00878, partly present)
1. Phenylacetic acid <=> Phenylacetyl-CoA. ATP + Phenylacetic acid + CoA <=> AMP + Diphosphate + Phenylacetyl-CoA (R02539, EC 6.2.1.30). Catalysed by phenylacetate-CoA ligase: ACP90_15010.
2. Phenylacetyl-CoA <=> 2-(1,2-Epoxy-1,2-dihydrophenyl)acetyl-CoA. Phenylacetyl-CoA + Oxygen + NADPH + H+ <=> 2-(1,2-Epoxy-1,2-dihydrophenyl)acetyl-CoA + H2O + NADP+ (R09838, EC 1.14.13.149). Catalysed by ring-1,2-phenylacetyl-CoA epoxidase subunit PaaA: ACP90_15045; ring-1,2-phenylacetyl-CoA epoxidase subunit PaaB: paaB (ACP90_15035); ring-1,2-phenylacetyl-CoA epoxidase subunit PaaC: ACP90_15030.
3. 2-(1,2-Epoxy-1,2-dihydrophenyl)acetyl-CoA <=> 2-Oxepin-2(3H)-ylideneacetyl-CoA (R09837, EC 5.3.3.18). Catalysed by 2-(1,2-epoxy-1,2-dihydrophenyl)acetyl-CoA isomerase: ACP90_05590, ACP90_15000.
4. 2-Oxepin-2(3H)-ylideneacetyl-CoA <=> 3-Oxo-5,6-dehydrosuberyl-CoA semialdehyde. 2-Oxepin-2(3H)-ylideneacetyl-CoA + H2O <=> 3-Oxo-5,6-dehydrosuberyl-CoA semialdehyde (R09836, EC 3.3.2.12). Catalysed by oxepin-CoA hydrolase / 3-oxo-5,6-dehydrosuberyl-CoA semialdehyde dehydrogenase: ACP90_15015.
5. 3-Oxo-5,6-dehydrosuberyl-CoA semialdehyde <=> 3-Oxo-5,6-dehydrosuberyl-CoA. 3-Oxo-5,6-dehydrosuberyl-CoA semialdehyde + NADP+ + H2O <=> 3-Oxo-5,6-dehydrosuberyl-CoA + NADPH + H+ (R09820, EC 1.2.1.91). Catalysed by oxepin-CoA hydrolase / 3-oxo-5,6-dehydrosuberyl-CoA semialdehyde dehydrogenase: ACP90_15015.
6. 3-Oxo-5,6-dehydrosuberyl-CoA <=> 5-Carboxy-2-pentenoyl-CoA. 3-Oxo-5,6-dehydrosuberyl-CoA + CoA <=> 5-Carboxy-2-pentenoyl-CoA + Acetyl-CoA (R09839, EC 2.3.1.223). Catalysed by 2-(1,2-epoxy-1,2-dihydrophenyl)acetyl-CoA isomerase: ACP90_05590, ACP90_15000.
7. 5-Carboxy-2-pentenoyl-CoA <=> (3S)-3-Hydroxyadipyl-CoA. 5-Carboxy-2-pentenoyl-CoA + H2O <=> (3S)-3-Hydroxyadipyl-CoA (R06942, EC 4.2.1.17). Catalysed by enoyl-CoA hydratase: ACP90_26290; 3-hydroxyacyl-CoA dehydrogenase / enoyl-CoA hydratase / 3-hydroxybutyryl-CoA epimerase: ACP90_21660.
8. (3S)-3-Hydroxyadipyl-CoA <=> 3-Oxoadipyl-CoA. (3S)-3-Hydroxyadipyl-CoA + NAD+ <=> 3-Oxoadipyl-CoA + NADH + H+ (R06941, EC 1.1.1.157, 1.1.1.35). Catalysed by 3-hydroxybutyryl-CoA dehydrogenase: ACP90_01130; 3-hydroxyacyl-CoA dehydrogenase / enoyl-CoA hydratase / 3-hydroxybutyryl-CoA epimerase: ACP90_21660.
9. 3-Oxoadipyl-CoA <=> Succinyl-CoA. Reaction R00829.

Formaldehyde assimilation, serine pathway (module M00346, partly present)
1. Glycine <=> L-Serine. Reaction R00945 (glyA, ACP90_21490), as in step 1 of module M00140.
2. L-Serine <=> Hydroxypyruvate. L-Serine + Glyoxylate <=> Hydroxypyruvate + Glycine (R00588, EC 2.6.1.45). Catalysed by alanine-glyoxylate transaminase / serine-glyoxylate transaminase / serine-pyruvate transaminase: ACP90_23570, ACP90_26790.
3. Hydroxypyruvate <=> D-Glycerate. D-Glycerate + NAD+ <=> Hydroxypyruvate + NADH + H+ (R01388, EC 1.1.1.26, 1.1.1.81). Catalysed by glyoxylate reductase: ACP90_00785; glyoxylate/hydroxypyruvate reductase: ACP90_05235.
4. D-Glycerate <=> 2-Phospho-D-glycerate. D-Glycerate + ATP <=> 2-Phospho-D-glycerate + ADP (R08572, EC 2.7.1.165). Catalysed by glycerate 2-kinase: ACP90_03265, ACP90_05615, ACP90_08310.
5. 2-Phospho-D-glycerate <=> Phosphoenolpyruvate. Reaction R00658 (eno), as in step 2 of module M00003.
6. Phosphoenolpyruvate <=> Oxaloacetate. Reaction R00345.
7. Oxaloacetate <=> (S)-Malate. Reaction R00342 (ACP90_25650), as in step 10 of module M00009.
8. (S)-Malate <=> L-Malyl-CoA. Reaction R01256.
9. L-Malyl-CoA <=> Glyoxylate. Reaction R00473 (ACP90_14745), as in step 10 of module M00373.
10. Glyoxylate <=> Glycine. Reaction R00588 (ACP90_23570, ACP90_26790), as in step 2 of module M00346.

Heme biosynthesis, plants and bacteria, glutamate => heme (module M00121, partly present)
1. L-Glutamate <=> L-Glutamyl-tRNA(Glu). tRNA(Glu) + L-Glutamate + ATP <=> L-Glutamyl-tRNA(Glu) + Diphosphate + AMP (R05578, EC 6.1.1.17). Catalysed by glutamyl-tRNA synthetase: ACP90_13925, ACP90_17520.
2. L-Glutamyl-tRNA(Glu) <=> (S)-4-Amino-5-oxopentanoate. Reaction R04109.
3. (S)-4-Amino-5-oxopentanoate <=> 5-Aminolevulinate. Reaction R02272.
4. 5-Aminolevulinate <=> Porphobilinogen. 2 5-Aminolevulinate <=> Porphobilinogen + 2 H2O (R00036, EC 4.2.1.24). Catalysed by porphobilinogen synthase: ACP90_18060.
5. Porphobilinogen <=> Hydroxymethylbilane. 4 Porphobilinogen + H2O <=> Hydroxymethylbilane + 4 Ammonia (R00084, EC 2.5.1.61). Catalysed by hydroxymethylbilane synthase: ACP90_03035.
6. Hydroxymethylbilane <=> Uroporphyrinogen III. Reaction R03165.
7. Uroporphyrinogen III <=> Coproporphyrinogen III. Uroporphyrinogen III <=> Coproporphyrinogen III + 4 CO2 (R03197, EC 4.1.1.37). Catalysed by uroporphyrinogen decarboxylase: ACP90_00820.
8. Coproporphyrinogen III <=> Protoporphyrinogen IX. Coproporphyrinogen III + Oxygen <=> Protoporphyrinogen IX + 2 CO2 + 2 H2O (R03220, EC 1.3.3.3). Catalysed by coproporphyrinogen III oxidase: ACP90_07185. Alternatively: Coproporphyrinogen III + 2 S-Adenosyl-L-methionine <=> Protoporphyrinogen IX + 2 CO2 + 2 L-Methionine + 2 5'-Deoxyadenosine (R06895, EC 1.3.98.3). Catalysed by oxygen-independent coproporphyrinogen III oxidase: ACP90_21505.
9. Protoporphyrinogen IX <=> Protoporphyrin. Reaction R03222 or R09489 or R12605.
10. Protoporphyrin <=> Heme. Protoporphyrin + Fe2+ <=> Heme + 2 H+ (R00310, EC 4.98.1.1). Catalysed by protoporphyrin/coproporphyrin ferrochelatase: hemH (ACP90_04425).

NAD biosynthesis, tryptophan => quinolinate => NAD (module M00912, partly present)
1. L-Tryptophan <=> L-Formylkynurenine. L-Tryptophan + Oxygen <=> L-Formylkynurenine (R00678, EC 1.13.11.11). Catalysed by tryptophan 2,3-dioxygenase: ACP90_05685.
2. L-Formylkynurenine <=> L-Kynurenine. L-Formylkynurenine + H2O <=> Formate + L-Kynurenine (R01959, EC 3.5.1.9). Catalysed by arylformamidase: ACP90_13950; arylformamidase: ACP90_23990.
3. L-Kynurenine <=> 3-Hydroxy-L-kynurenine. Reaction R01960.
4. 3-Hydroxy-L-kynurenine <=> 3-Hydroxyanthranilate. 3-Hydroxy-L-kynurenine + H2O <=> 3-Hydroxyanthranilate + L-Alanine (R02668, EC 3.7.1.3). Catalysed by kynureninase: ACP90_18810, ACP90_24000.
5. 3-Hydroxyanthranilate <=> 2-Amino-3-carboxymuconate semialdehyde. 3-Hydroxyanthranilate + Oxygen <=> 2-Amino-3-carboxymuconate semialdehyde (R02665, EC 1.13.11.6). Catalysed by 3-hydroxyanthranilate 3,4-dioxygenase: ACP90_08615.
6. 2-Amino-3-carboxymuconate semialdehyde <=> Quinolinate. Quinolinate + H2O <=> 2-Amino-3-carboxymuconate semialdehyde (R04293). Non-enzymatic.
7. Quinolinate <=> Nicotinate D-ribonucleotide. Reaction R03348 (ACP90_22550), as in step 3 of module M00115.
8. Nicotinate D-ribonucleotide <=> Deamino-NAD+. Reaction R03005 (ACP90_21150, ACP90_17675), as in step 4 of module M00115.
9. Deamino-NAD+ <=> NAD+. Reaction R00189 (ACP90_17530), as in step 5 of module M00115.

De novo pyrimidine biosynthesis, glutamine (+ PRPP) => UMP (module M00051, partly present)
1. L-Glutamine <=> Carbamoyl phosphate. 2 ATP + L-Glutamine + HCO3- + H2O <=> 2 ADP + Orthophosphate + L-Glutamate + Carbamoyl phosphate (R00575, EC 6.3.5.5). Catalysed by carbamoyl-phosphate synthase large subunit: ACP90_08015; carbamoyl-phosphate synthase small subunit: ACP90_08030.
2. Carbamoyl phosphate <=> N-Carbamoyl-L-aspartate. Carbamoyl phosphate + L-Aspartate <=> Orthophosphate + N-Carbamoyl-L-aspartate (R01397, EC 2.1.3.2). Catalysed by aspartate carbamoyltransferase catalytic subunit: pyrB (ACP90_16785).
3. N-Carbamoyl-L-aspartate <=> (S)-Dihydroorotate. (S)-Dihydroorotate + H2O <=> N-Carbamoyl-L-aspartate (R01993, EC 3.5.2.3). Catalysed by dihydroorotase: ACP90_16790, ACP90_22475.
4. (S)-Dihydroorotate <=> Orotate. (S)-Dihydroorotate + Quinone <=> Orotate + Hydroquinone (R01868, EC 1.3.5.2). Catalysed by dihydroorotate dehydrogenase: ACP90_21690.
5. Orotate + 5-Phospho-alpha-D-ribose 1-diphosphate <=> Orotidine 5'-phosphate. Orotidine 5'-phosphate + Diphosphate <=> Orotate + 5-Phospho-alpha-D-ribose 1-diphosphate (R01870, EC 2.4.2.10). Catalysed by orotate phosphoribosyltransferase: ACP90_18110.
6. Orotidine 5'-phosphate <=> UMP. Orotidine 5'-phosphate <=> UMP + CO2 (R00965, EC 4.1.1.23). Catalysed by orotidine-5'-phosphate decarboxylase: ACP90_00655.

Leucine degradation, leucine => acetoacetate + acetyl-CoA (module M00036, partly present)
1. L-Leucine <=> 4-Methyl-2-oxopentanoate. L-Leucine + 2-Oxoglutarate <=> 4-Methyl-2-oxopentanoate + L-Glutamate (R01090, EC 2.6.1.42). Catalysed by branched-chain amino acid aminotransferase: ACP90_07470, ACP90_11715.
2. 4-Methyl-2-oxopentanoate + Enzyme N6-(lipoyl)lysine => [Dihydrolipoyllysine-residue (2-methylpropanoyl)transferase] S-(3-methylbutanoyl)dihydrolipoyllysine. Reaction R07601 then R07602.
3. [Dihydrolipoyllysine-residue (2-methylpropanoyl)transferase] S-(3-methylbutanoyl)dihydrolipoyllysine <=> 3-Methylbutanoyl-CoA + Enzyme N6-(dihydrolipoyl)lysine. Reaction R04097.
4. Enzyme N6-(dihydrolipoyl)lysine <=> Enzyme N6-(lipoyl)lysine. Reaction R07618 (ACP90_14370, ACP90_25605), as in step 6 of module M00009.
5. From the product of step 3: 3-Methylbutanoyl-CoA <=> 3-Methylcrotonyl-CoA. 3-Methylbutanoyl-CoA + FAD <=> 3-Methylcrotonyl-CoA + FADH2 (R04095, EC 1.3.8.4, 1.3.8.7). Catalysed by acyl-CoA dehydrogenase: ACP90_08785, ACP90_10515, ACP90_18575, ACP90_20925, ACP90_26700; isovaleryl-CoA dehydrogenase: ACP90_13160.
6. 3-Methylcrotonyl-CoA <=> 3-Methylglutaconyl-CoA. ATP + 3-Methylcrotonyl-CoA + HCO3- <=> ADP + Orthophosphate + 3-Methylglutaconyl-CoA (R04138, EC 6.4.1.4). Catalysed by 3-methylcrotonyl-CoA carboxylase alpha subunit: ACP90_03095; 3-methylcrotonyl-CoA carboxylase beta subunit: ACP90_03115.
7. 3-Methylglutaconyl-CoA <=> (S)-3-Hydroxy-3-methylglutaryl-CoA. (S)-3-Hydroxy-3-methylglutaryl-CoA <=> 3-Methylglutaconyl-CoA + H2O (R02085, EC 4.2.1.18). Catalysed by methylglutaconyl-CoA hydratase: ACP90_03080.
8. (S)-3-Hydroxy-3-methylglutaryl-CoA <=> Acetoacetate. (S)-3-Hydroxy-3-methylglutaryl-CoA <=> Acetyl-CoA + Acetoacetate (R01360, EC 4.1.3.4). Catalysed by hydroxymethylglutaryl-CoA lyase: ACP90_03085.

Pyrimidine deoxyribonucleotide biosynthesis, UDP => dTTP (module M00938, partly present)
1. UDP <=> dUDP. Reaction R02018 (ACP90_13465), as in step 7 of module M00053.
2. dUDP <=> dUTP. Reaction R02331 (ndk), as in step 8 of module M00053.
3. dUTP <=> dUMP. dUTP + H2O <=> dUMP + Diphosphate (R02100, EC 3.6.1.23). Catalysed by dUTP diphosphatase: ACP90_00310.
4. dUMP <=> dTMP. dUMP + 5,10-Methylenetetrahydrofolate <=> Dihydrofolate + dTMP (R02101, EC 2.1.1.45). Catalysed by thymidylate synthase: ACP90_09425.
5. dTMP <=> dTDP. ATP + dTMP <=> ADP + dTDP (R02094, EC 2.7.4.9). Catalysed by dTMP kinase: ACP90_14560.
6. dTDP <=> dTTP. ATP + dTDP <=> ADP + dTTP (R02093, EC 2.7.4.6). Catalysed by nucleoside-diphosphate kinase: ndk.

Thiamine biosynthesis, prokaryotes, AIR (+ DXP/glycine) => TMP/TPP (module M00895, partly present)
1. Sulfur-carrier protein <=> Adenylyl-[sulfur-carrier protein]. Reaction R07459.
2. Adenylyl-[sulfur-carrier protein] <=> Thiocarboxy-[sulfur-carrier protein]. Reaction R07461.
3. New starting compound: Glycine <=> Iminoglycine. Glycine + Oxygen <=> Iminoglycine + Hydrogen peroxide (R07463, EC 1.4.3.19). Catalysed by glycine oxidase: ACP90_16605, ACP90_19625.
